Beta oxidation of unsaturated fatty acids (n-9) (peroxisomal) in Homo sapiens
Subsystem of blankName (saracardoso/Metabolic_Models), a genome-scale metabolic model of Homo sapiens. It holds 38 reactions and 9 genes.

reaction | equation | compartment | EC | gene rule | PMID
MAR03326 | hexacosenoyl-CoA + O2 => H2O2 + trans,cis-2,17-hexacosadienoyl-CoA | peroxisome | 1.3.3.6 | ACOX3 or ACOX1 | -
MAR03327 | H2O + trans,cis-2,17-hexacosadienoyl-CoA => 3(S)-hydroxy-hexacosenoyl-CoA | peroxisome | 4.2.1.17 | HADHA and EHHADH and ECI1 and ECI2 | -
MAR03328 | 3(S)-hydroxy-hexacosenoyl-CoA + NAD+ => 3-oxo-hexacosenoyl-CoA + H+ + NADH | peroxisome | 1.1.1.35, 1.1.1.211 | ACAA1 and EHHADH and HSD17B4 | -
MAR03329 | 3-oxo-hexacosenoyl-CoA + CoA => (15Z)-tetracosenoyl-CoA + acetyl-CoA | peroxisome | 2.3.1.16 | ACAA1 and MYO5B | -
MAR03330 | (15Z)-tetracosenoyl-CoA + O2 => H2O2 + trans,cis-2,15-tetracosadienoyl-CoA | peroxisome | 1.3.3.6 | ACOX3 or ACOX1 | -
MAR03331 | H2O + trans,cis-2,15-tetracosadienoyl-CoA => 3(S)-hydroxy-cis-15-tetracosaenoyl-CoA | peroxisome | 4.2.1.17 | HADHA and EHHADH and ECI1 and ECI2 | -
MAR03332 | 3(S)-hydroxy-cis-15-tetracosaenoyl-CoA + NAD+ => 3-oxo-cis-15-tetracosaenoyl-CoA + H+ + NADH | peroxisome | 1.1.1.35, 1.1.1.211 | ACAA1 and EHHADH and HSD17B4 | -
MAR03333 | 3-oxo-cis-15-tetracosaenoyl-CoA + CoA => (13Z)-docosenoyl-CoA + acetyl-CoA | peroxisome | 2.3.1.16 | ACAA1 and MYO5B | -
MAR03334 | (13Z)-docosenoyl-CoA + O2 => H2O2 + trans,cis-2,13-docosadienoyl-CoA | peroxisome | 1.3.3.6 | ACOX3 or ACOX1 | -
MAR03335 | H2O + trans,cis-2,13-docosadienoyl-CoA => 3(S)-hydroxy-13-cis-docosenoyl-CoA | peroxisome | 4.2.1.17 | HADHA and EHHADH and ECI1 and ECI2 | -
MAR03336 | 3(S)-hydroxy-13-cis-docosenoyl-CoA + NAD+ => 3-oxo-13cis-docosenoyl-CoA + H+ + NADH | peroxisome | 1.1.1.35, 1.1.1.211 | ACAA1 and EHHADH and HSD17B4 | -
MAR03337 | 3-oxo-13cis-docosenoyl-CoA + CoA => (11Z)-eicosenoyl-CoA + acetyl-CoA | peroxisome | 2.3.1.16 | ACAA1 and MYO5B | -
MAR03338 | (11Z)-eicosenoyl-CoA + O2 => H2O2 + trans,cis-2,11-eicosadienoyl-CoA | peroxisome | 1.3.3.6 | ACOX3 or ACOX1 | -
MAR03339 | H2O + trans,cis-2,11-eicosadienoyl-CoA => 3(S)-hydroxy-11-cis-eicosenoyl-CoA | peroxisome | 4.2.1.17 | HADHA and EHHADH and ECI1 and ECI2 | -
MAR03340 | 3(S)-hydroxy-11-cis-eicosenoyl-CoA + NAD+ => 3-oxo-11-cis-eicosenoyl-CoA + H+ + NADH | peroxisome | 1.1.1.35, 1.1.1.211 | ACAA1 and EHHADH and HSD17B4 | -
MAR03341 | 3-oxo-11-cis-eicosenoyl-CoA + CoA => acetyl-CoA + oleoyl-CoA | peroxisome | 2.3.1.16 | ACAA1 and MYO5B | -
MAR03342 | O2 + oleoyl-CoA => H2O2 + trans,cis-octadeca-2,9-dienoyl-CoA | peroxisome | 1.3.3.6 | ACOX3 or ACOX1 | -
MAR03343 | H2O + trans,cis-octadeca-2,9-dienoyl-CoA => (S)-3-hydroxyoleyleoyl-CoA | peroxisome | 4.2.1.17 | HADHA and EHHADH and ECI1 and ECI2 | -
MAR03344 | (S)-3-hydroxyoleyleoyl-CoA + NAD+ => 3-oxooleoyl-CoA + H+ + NADH | peroxisome | 1.1.1.35, 1.1.1.211 | ACAA1 and EHHADH and HSD17B4 | -
MAR03345 | 3-oxooleoyl-CoA + CoA => 7-hexadecenoyl-CoA + acetyl-CoA | peroxisome | 2.3.1.16 | ACAA1 and MYO5B | -
MAR03346 | 7-hexadecenoyl-CoA + O2 => H2O2 + trans,cis-hexadeca-2,7-dienoyl-CoA | peroxisome | 1.3.3.6 | ACOX3 or ACOX1 | 1047780, 8973539, 11135616
MAR03347 | H2O + trans,cis-hexadeca-2,7-dienoyl-CoA => (S)-3-hydroxy-7-hexadecenoyl-CoA | peroxisome | 4.2.1.17 | HADHA and EHHADH and ECI1 and ECI2 | 9920399, 10407780, 9568246, 7923814
MAR03348 | (S)-3-hydroxy-7-hexadecenoyl-CoA + NAD+ => 3-oxo-7-hexadecenoyl-CoA + H+ + NADH | peroxisome | 1.1.1.35, 1.1.1.211 | ACAA1 and EHHADH and HSD17B4 | 7923814, 8319713, 11427448, 9920399
MAR03349 | 3-oxo-7-hexadecenoyl-CoA + CoA => 5-tetradecenoyl-CoA + acetyl-CoA | peroxisome | 2.3.1.16 | ACAA1 and MYO5B | 7923814, 9920399, 9568246
MAR03350 | 5-tetradecenoyl-CoA + O2 => H2O2 + trans,cis-myristo-2,5-dienoyl-CoA | peroxisome | 1.3.3.6 | ACOX3 or ACOX1 | 1047780, 8973539, 11135616
MAR03351 | H2O + trans,cis-myristo-2,5-dienoyl-CoA => cis-(3S)-hydroxytetradec-5-enoyl-CoA | peroxisome | 4.2.1.17 | HADHA and EHHADH and ECI1 and ECI2 | 9568246, 7923814, 9920399, 10407780
MAR03352 | cis-(3S)-hydroxytetradec-5-enoyl-CoA + NAD+ => 3-oxomyrist-5-enoyl-CoA + H+ + NADH | peroxisome | 1.1.1.35, 1.1.1.211 | ACAA1 and EHHADH and HSD17B4 | 8319713, 11427448, 9920399, 7923814
MAR03353 | 3-oxomyrist-5-enoyl-CoA + CoA => (3Z)-dodecenoyl-CoA + acetyl-CoA | peroxisome | 2.3.1.16 | ACAA1 and MYO5B | 9920399, 9568246, 7923814
MAR03355 | (2E)-dodecenoyl-CoA <=> (3Z)-dodecenoyl-CoA | peroxisome | 5.3.3.8 | HADHA and EHHADH and ECI1 and ECI2 | 8486162
MAR03364 | O2 + palmitoleoyl-CoA => H2O2 + trans,cis-hexadeca-2,9-dienoyl-CoA | peroxisome | 1.3.3.6 | ACOX3 or ACOX1 | 1047780, 8973539, 11135616
MAR03365 | H2O + trans,cis-hexadeca-2,9-dienoyl-CoA => (S)-3-hydroxypalmitoleoyl-CoA | peroxisome | 4.2.1.17 | HADHA and EHHADH and ECI1 and ECI2 | 9920399, 10407780, 9568246, 7923814
MAR03367 | (S)-3-hydroxypalmitoleoyl-CoA + NAD+ => 3-oxopalmitoleoyl-CoA + H+ + NADH | peroxisome | 1.1.1.35, 1.1.1.211 | ACAA1 and EHHADH and HSD17B4 | 7923814, 8319713, 11427448, 9920399
MAR03368 | 3-oxopalmitoleoyl-CoA + CoA => (7Z)-tetradecenoyl-CoA + acetyl-CoA | peroxisome | 2.3.1.16 | ACAA1 and MYO5B | 7923814, 9920399, 9568246
MAR03369 | (7Z)-tetradecenoyl-CoA + O2 => H2O2 + trans,cis-myristo-2,7-dienoyl-CoA | peroxisome | 1.3.3.6 | ACOX3 or ACOX1 | 1047780, 8973539, 11135616
MAR03370 | H2O + trans,cis-myristo-2,7-dienoyl-CoA => cis-(3S)-hydroxytetradec-7-enoyl-CoA | peroxisome | 4.2.1.17 | HADHA and EHHADH and ECI1 and ECI2 | 9568246, 7923814, 9920399, 10407780
MAR03372 | cis-(3S)-hydroxytetradec-7-enoyl-CoA + NAD+ => 3-oxomyrist-7-enoyl-CoA + H+ + NADH | peroxisome | 1.1.1.35, 1.1.1.211 | ACAA1 and EHHADH and HSD17B4 | 8319713, 11427448, 9920399, 7923814
MAR03373 | 3-oxomyrist-7-enoyl-CoA + CoA => (5Z)-dodecenoyl-CoA + acetyl-CoA | peroxisome | 2.3.1.16 | ACAA1 and MYO5B | 9920399, 9568246, 7923814
MAR03375 | (2E)-dodecenoyl-CoA <=> (5Z)-dodecenoyl-CoA | peroxisome | 5.3.3.8 | HADHA and EHHADH and ECI1 and ECI2 | -

Genes: ACOX3, ACOX1, HADHA, EHHADH, ECI1, ECI2, ACAA1, HSD17B4, MYO5B